Exchange reactions in Synechocystis sp. PCC 6803
Subsystem of data_sd07_AG (SysBioInra/RBApy), a genome-scale metabolic model of Synechocystis sp. PCC 6803. It holds 49 reactions.

Boundary reactions, extracellular, both ways: H2O; O2; D-Glucose; Nitrate; potassium; Sulfate; Phosphate; Molybdate; Fe3+; Fe2+; Sodium; Mn2+; magnesium; Cu2+; Zinc; Co2+; nickel; Calcium; H+.

Boundary reactions, extracellular, leaves the system: D-Fructose; L-Glutamate; Bicarbonate; CO2; L-Alanine; L-Arginine; Glycine; L-Glutamine; L-Histidine; L-Leucine; L-Lysine; L-Proline; L-Serine; Urea; Ammonium; Putrescine; Spermidine; Acetate; Cyanate; Pyruvate; Fumarate; Succinate; Citrate; H2; Carbon monoxide; 2-Oxoglutarate; L-Malate; 2-(beta-D-Glucosyl)-sn-glycerol; Sucrose.

Boundary reactions, extracellular, closed by default: Photon.